1491.662 (emmamglass/PATHGENN): Ubiquinone and other terpenoid-quinone biosynthesis
Organism: Clostridium botulinum
16 reactions and 25 genes.
The model file names no subsystems; reactions are grouped by the subsystem or pathway that their identifiers have in BiGG, VMH, KEGG or MetaCyc, so a group may be only a fragment of its pathway.
Identifiers like cbo:CBO1014 are KEGG genes, often of other species, which seem to stand in for this genome's matching genes.

reaction | equation | compartment | EC | gene rule | PMID
rxn37937_c: Tyrosine Transaminase | L-Tyrosine + 2-Oxoglutarate <-> p-hydroxyphenylpyruvate + L-Glutamate | cytosol | 2.6.1.1, 2.6.1.5, 2.6.1.57 | cbo:CBO1014 or pbs:Plabr_3956 or cbo:CBO1804 or pho:PH0771 or cby:CLM_2691 or cby:CLM_1812 or mdv:C5Q96_00430 | -
rxn23800_c: RXN-2562 | delta-Tocopherol + S-Adenosyl-L-methionine -> beta-Tocopherol + S-Adenosyl-homocysteine + H+ | cytosol | 2.1.1.95 | lep:Lepto7376_4312 | -
rxn32357_c: R05614 | 2-Octaprenyl-3-methyl-5-hydroxy-6-methoxy-1,4-benzoquinone + S-Adenosyl-L-methionine <-> Ubiquinone-8 + S-Adenosyl-homocysteine + 3 H+ | cytosol | 2.1.1.64 | mmaz:MmTuc01_2268 or psab:PSAB_06520 or abao:BEQ56_10890 or blau:DQQ01_10870 | -
rxn03395_c: S-Adenosyl-L-Methionine:3-(All-Trans-Octaprenyl)Benzene-1,2-Diol 2-O-Methyltransferase | 2-Octaprenyl-6-hydroxyphenol + S-Adenosyl-L-methionine <-> 2-Octaprenyl-6-methoxyphenol + S-Adenosyl-homocysteine + H+ | cytosol | 2.1.1.222 | mmaz:MmTuc01_2268 or psab:PSAB_06520 or abao:BEQ56_10890 or blau:DQQ01_10870 | -
rxn33220_c: S-Adenosyl-L-Methionine:3-Polyprenylcatechol 1-O-Methyltransferase; | 3-Polyprenylcatechol + S-Adenosyl-L-methionine <-> 2-Polyprenyl-6-methoxyphenol + S-Adenosyl-homocysteine + H+ | cytosol | 2.1.1.-, 2.1.1.222 | mmaz:MmTuc01_2268 or psab:PSAB_06520 or abao:BEQ56_10890 or blau:DQQ01_10870 | -
rxn15785_c: R08781 | 2-Polyprenyl-3-methyl-5-hydroxy-6-methoxy-1,4-benzoquinone + S-Adenosyl-L-methionine <-> Q + S-Adenosyl-homocysteine | cytosol | 2.1.1.114, 2.1.1.64 | mmaz:MmTuc01_2268 or psab:PSAB_06520 or abao:BEQ56_10890 or blau:DQQ01_10870 | -
rxn15783_c: R08774 | 2-Polyprenyl-6-methoxy-1,4-benzoquinone + S-Adenosyl-L-methionine <-> 2-Polyprenyl-3-methyl-6-methoxy-1,4-benzoquinone + S-Adenosyl-homocysteine + H+ | cytosol | 2.1.1.201 | laj:A0128_20985 or sng:SNE_A15350 or hali:BV210_09165 or cbb:CLD_0275 or mac:MA_4347 or mfi:DSM1535_1297 | -
rxn06831_c: S-Adenosyl-L-Methione:Demethylmenaquinone Methyltransferase | 2dmmq7 + S-Adenosyl-L-methionine <-> S-Adenosyl-homocysteine + H+ + mql7 | cytosol | 2.1.1.163 | laj:A0128_20985 or sng:SNE_A15350 or hali:BV210_09165 or cbb:CLD_0275 or mac:MA_4347 or mfi:DSM1535_1297 | -
rxn16584_c: S-adenosyl-L-methione:demethylmenaquinol methyltransferase | Demethylmenaquinol + S-Adenosyl-L-methionine <-> S-Adenosyl-homocysteine + H+ + Menaquinol | cytosol | 2.1.1.163 | laj:A0128_20985 or sng:SNE_A15350 or hali:BV210_09165 or cbb:CLD_0275 or mac:MA_4347 or mfi:DSM1535_1297 | -
rxn11156_c: Nadh:Menaquinone Oxidoreductase | mql7 + NADH + H+ <-> Menaquinol + NAD | cytosol | 1.6.5.2 | tye:THEYE_A0331 or dat:HRM2_16600 or dwd:DSCW_49790 or rhn:AMJ98_PD00160 or mtp:Mthe_1261 or squ:E4343_00110 | -
rxn27334_c: S-adenosyl-L-methionine:gamma-tocopherol 5-O-methyltransferase | gamma-Tocopherol + S-Adenosyl-L-methionine -> Vitamin E + S-Adenosyl-homocysteine + H+ | cytosol | 2.1.1.95 | lep:Lepto7376_4312 | -
rxn03397_c | 2-Octaprenyl-6-methoxy-1,4-benzoquinone + S-Adenosyl-L-methionine -> 2-Octaprenyl-3-methyl-6-methoxy-1,4-benzoquinone + S-Adenosyl-homocysteine + H+ | cytosol | 2.1.1.201 | laj:A0128_20985 or sng:SNE_A15350 or hali:BV210_09165 or cbb:CLD_0275 or mac:MA_4347 or mfi:DSM1535_1297 | -
rxn04674_c: rxn04674 | Demethylphylloquinone + S-Adenosyl-L-methionine -> Vitamin K1 + S-Adenosyl-homocysteine + H+ | cytosol | 2.1.1.163 | laj:A0128_20985 or sng:SNE_A15350 or hali:BV210_09165 or cbb:CLD_0275 or mac:MA_4347 or mfi:DSM1535_1297 | -
rxn00965_c: 4-Hydroxybenzoyl-CoA hydrolase | 4-Hydroxybenzoyl-CoA + H2O -> 4-Hydroxybenzoate + CoA + H+ | cytosol | 3.1.2.23 | zal:AZF00_05625 | -
rxn00966_c: chorismate pyruvate-lyase (4-hydroxybenzoate-forming) | Pyruvate + 4-Hydroxybenzoate -> Chorismate | cytosol | 4.1.3.40 | - | -
rxn01182_c: 4-Coumarate:CoA ligase (AMP-forming) | ATP + CoA + 4-Coumarate -> PPi + AMP + H+ + 4-Coumaroyl-CoA | cytosol | 6.2.1.12 | - | -